Cysteine Metabolism in an organism or community that the file does not name
Subsystem of Synechocystis-fame.v1 (cnapy-org/metabolic-pathway-maps), a genome-scale metabolic model of an organism or community that the file does not name. It holds 6 reactions.
The model file names no subsystems; reactions are grouped by the subsystem or pathway that their identifiers have in BiGG, VMH, KEGG or MetaCyc, so a group may be only a fragment of its pathway.

- ATP + Adenosine 5'-phosphosulfate -> ADP + H+ + 3'-Phosphoadenylyl sulfate in the cytosol. adenylyl-sulfate kinase (EC 2.7.1.25), no gene assigned.
- 3'-Phosphoadenylyl sulfate + Reduced thioredoxin -> 2 H+ + Adenosine 3',5'-bisphosphate + Sulfite + Oxidized thioredoxin in the cytosol. phosphoadenylyl-sulfate reductase (thioredoxin) (EC 1.8.4.8), no gene assigned.
- H2O + Adenosine 3',5'-bisphosphate -> Phosphate + AMP in the cytosol. 3',5'-bisphosphate nucleotidase (EC 3.1.3.7, 3.1.3.97), no gene assigned.
- Cys-Gly + H2O -> Glycine + L-Cysteine in the cytosol. Alanyl aminopeptidase (cys-gly) (EC 3.4.11.1, 3.4.11.2, 3.4.11.23), no gene assigned.
- 2-Oxoglutarate + L-Cysteine <-> L-Glutamate + Mercaptopyruvate in the cytosol. cysteine transaminase (EC 2.6.1.1, 2.6.1.3), no gene assigned.
- O-Acetyl-L-serine + Hydrogen sulfide -> H+ + Acetate + L-Cysteine in the cytosol. cysteine synthase (EC 2.5.1.47, 2.5.1.65), no gene assigned.